# Metabolic pathways - Methanothermus fervidus (part 3 of 4)
KEGG pathway mfv01100
Organism: Methanothermus fervidus (Prokaryotes > Archaea > Methanobacteriota > Methanothermus)
The steps and any description are KEGG's general ones. This genome's genes are matched to them by orthology.

## Incomplete reductive citrate cycle, acetyl-CoA => oxoglutarate (module M00620, partly present)
(7) Succinyl-CoA <=> 2-Oxoglutarate. 2 Reduced ferredoxin + Succinyl-CoA + CO2 + 2 H+ <=> 2 Oxidized ferredoxin + 2-Oxoglutarate + CoA (R01197, EC 1.2.7.11, 1.2.7.3). Catalysed by 2-oxoglutarate/2-oxoacid ferredoxin oxidoreductase subunit alpha: Mfer_0035; 2-oxoglutarate/2-oxoacid ferredoxin oxidoreductase subunit beta: Mfer_0034; 2-oxoglutarate ferredoxin oxidoreductase subunit delta: Mfer_0036; 2-oxoglutarate ferredoxin oxidoreductase subunit gamma: Mfer_0033.

## Pyrimidine deoxyribonucleotide biosynthesis, UDP => dTTP (module M00938, partly present)
(1) UDP <=> dUDP. Reaction R02018 (Mfer_1217), as in step 7 of module M00053.
(2) dUDP <=> dUTP. Reaction R02331 (Mfer_0449), as in step 8 of module M00053.
(3) dUTP <=> dUMP. dUTP + H2O <=> dUMP + Diphosphate (R02100, EC 3.6.1.23). Catalysed by dUTP diphosphatase: Mfer_0736.
(4) dUMP <=> dTMP. dUMP + 5,10-Methylenetetrahydrofolate <=> Dihydrofolate + dTMP (R02101, EC 2.1.1.45). Catalysed by thymidylate synthase: Mfer_0255.
(5) dTMP <=> dTDP. ATP + dTMP <=> ADP + dTDP (R02094, EC 2.7.4.9). Catalysed by dTMP kinase: Mfer_0431, Mfer_0800.
(6) dTDP <=> dTTP. ATP + dTDP <=> ADP + dTTP (R02093, EC 2.7.4.6). Catalysed by nucleoside-diphosphate kinase: Mfer_0449.

## Coenzyme A biosynthesis, archaea, 2-oxoisovalerate => 4-phosphopantoate => CoA (module M00914, partly present)
(1) 3-Methyl-2-oxobutanoic acid <=> 2-Dehydropantoate. Reaction R01226. No gene is listed for this step.
(2) 2-Dehydropantoate <=> (R)-Pantoate. Reaction R02472. No gene is listed for this step.
(3) (R)-Pantoate <=> (R)-4-Phosphopantoate. ATP + (R)-Pantoate <=> ADP + (R)-4-Phosphopantoate (R09378, EC 2.7.1.169). Catalysed by pantoate kinase: Mfer_0599.
(4) (R)-4-Phosphopantoate <=> D-4'-Phosphopantothenate. ATP + (R)-4-Phosphopantoate + beta-Alanine <=> AMP + Diphosphate + D-4'-Phosphopantothenate (R09379, EC 6.3.2.36). Catalysed by 4-phosphopantoate---beta-alanine ligase: Mfer_0656.
(5) D-4'-Phosphopantothenate <=> (R)-4'-Phosphopantothenoyl-L-cysteine. CTP + D-4'-Phosphopantothenate + L-Cysteine <=> CMP + Diphosphate + (R)-4'-Phosphopantothenoyl-L-cysteine (R04231, EC 6.3.2.5). Catalysed by phosphopantothenoylcysteine decarboxylase / phosphopantothenate---cysteine ligase: Mfer_1177.
(6) (R)-4'-Phosphopantothenoyl-L-cysteine <=> Pantetheine 4'-phosphate. (R)-4'-Phosphopantothenoyl-L-cysteine <=> Pantetheine 4'-phosphate + CO2 (R03269, EC 4.1.1.36). Catalysed by phosphopantothenoylcysteine decarboxylase / phosphopantothenate---cysteine ligase: Mfer_1177.
(7) Pantetheine 4'-phosphate <=> Dephospho-CoA. ATP + Pantetheine 4'-phosphate <=> Diphosphate + Dephospho-CoA (R03035, EC 2.7.7.3). Catalysed by pantetheine-phosphate adenylyltransferase: Mfer_0023.
(8) Dephospho-CoA <=> CoA. GTP + Dephospho-CoA <=> GDP + CoA (R12608, EC 2.7.1.237). Catalysed by GTP-dependent dephospho-CoA kinase: Mfer_0440.

## Shikimate pathway, phosphoenolpyruvate + erythrose-4P => chorismate (module M00022, partly present)
(1) Phosphoenolpyruvate + D-Erythrose 4-phosphate <=> 2-Dehydro-3-deoxy-D-arabino-heptonate 7-phosphate. Reaction R01826. No gene is listed for this step.
(2) 2-Dehydro-3-deoxy-D-arabino-heptonate 7-phosphate <=> 3-Dehydroquinate. Reaction R03083. No gene is listed for this step.
(3) 3-Dehydroquinate <=> 3-Dehydroshikimate. 3-Dehydroquinate <=> 3-Dehydroshikimate + H2O (R03084, EC 4.2.1.10). Catalysed by 3-dehydroquinate dehydratase I: Mfer_1110.
(4) 3-Dehydroshikimate <=> Shikimate. Shikimate + NADP+ <=> 3-Dehydroshikimate + NADPH + H+ (R02413, EC 1.1.1.25). Catalysed by shikimate dehydrogenase: Mfer_1220.
(5) Shikimate <=> Shikimate 3-phosphate. ATP + Shikimate <=> ADP + Shikimate 3-phosphate (R02412, EC 2.7.1.71). Catalysed by shikimate kinase: Mfer_0680.
(6) Shikimate 3-phosphate <=> 5-O-(1-Carboxyvinyl)-3-phosphoshikimate. Phosphoenolpyruvate + Shikimate 3-phosphate <=> Orthophosphate + 5-O-(1-Carboxyvinyl)-3-phosphoshikimate (R03460, EC 2.5.1.19). Catalysed by 3-phosphoshikimate 1-carboxyvinyltransferase: Mfer_0369.
(7) 5-O-(1-Carboxyvinyl)-3-phosphoshikimate <=> Chorismate. 5-O-(1-Carboxyvinyl)-3-phosphoshikimate <=> Chorismate + Orthophosphate (R01714, EC 4.2.3.5). Catalysed by chorismate synthase: Mfer_0833.

## Methionine biosynthesis, aspartate => homoserine => methionine (module M00017, partly present)
(1) L-Aspartate <=> 4-Phospho-L-aspartate. Reaction R00480 (Mfer_0677), as in step 1 of module M00527.
(2) 4-Phospho-L-aspartate <=> L-Aspartate 4-semialdehyde. Reaction R02291 (Mfer_0674), as in step 2 of module M00527.
(3) L-Aspartate 4-semialdehyde <=> L-Homoserine. L-Homoserine + NAD+ <=> L-Aspartate 4-semialdehyde + NADH + H+ (R01773, EC 1.1.1.3). Catalysed by homoserine dehydrogenase: Mfer_0421. Alternatively: L-Homoserine + NADP+ <=> L-Aspartate 4-semialdehyde + NADPH + H+ (R01775, EC 1.1.1.3). Catalysed by homoserine dehydrogenase: Mfer_0421.
(4) L-Homoserine <=> O-Succinyl-L-homoserine. Reaction R01777. No gene is listed for this step.
(5) O-Succinyl-L-homoserine <=> L-Cystathionine. Reaction R03260. No gene is listed for this step.
(6) From the product of step 3: L-Homoserine <=> O-Phospho-L-homoserine. Reaction R01771. No gene is listed for this step.
(7) O-Phospho-L-homoserine <=> L-Cystathionine. Reaction R13363. No gene is listed for this step.
(8) L-Cystathionine <=> L-Homocysteine. Reaction R01286. No gene is listed for this step.
(9) L-Homocysteine <=> L-Methionine. 5-Methyltetrahydropteroyltri-L-glutamate + L-Homocysteine <=> Tetrahydropteroyltri-L-glutamate + L-Methionine (R04405, EC 2.1.1.14). Catalysed by 5-methyltetrahydropteroyltriglutamate--homocysteine methyltransferase: Mfer_0256.

## Riboflavin biosynthesis, fungi, GTP => riboflavin/FMN/FAD (module M00911, partly present)
(1) GTP <=> 2,5-Diamino-6-(5-phospho-D-ribosylamino)pyrimidin-4(3H)-one. Reaction R00425. No gene is listed for this step.
(2) 2,5-Diamino-6-(5-phospho-D-ribosylamino)pyrimidin-4(3H)-one => 2,5-Diamino-6-(5-phospho-D-ribitylamino)pyrimidin-4(3H)-one. 2,5-Diamino-6-(5-phospho-D-ribosylamino)pyrimidin-4(3H)-one + NADH + H+ <=> 2,5-Diamino-6-(5-phospho-D-ribitylamino)pyrimidin-4(3H)-one + NAD+ (R09375, EC 1.1.1.302). Catalysed by 2,5-diamino-6-(ribosylamino)-4(3H)-pyrimidinone 5'-phosphate reductase: Mfer_0597. Alternatively: 2,5-Diamino-6-(5-phospho-D-ribosylamino)pyrimidin-4(3H)-one + NADPH + H+ <=> 2,5-Diamino-6-(5-phospho-D-ribitylamino)pyrimidin-4(3H)-one + NADP+ (R09376, EC 1.1.1.302). Catalysed by 2,5-diamino-6-(ribosylamino)-4(3H)-pyrimidinone 5'-phosphate reductase: Mfer_0597.
(3) 2,5-Diamino-6-(5-phospho-D-ribitylamino)pyrimidin-4(3H)-one <=> 5-Amino-6-(5'-phospho-D-ribitylamino)uracil. Reaction R09377. No gene is listed for this step.
(4) 5-Amino-6-(5'-phospho-D-ribitylamino)uracil <=> 5-Amino-6-(1-D-ribitylamino)uracil. Reaction R07280. No gene is listed for this step.
(5) New starting compound: D-Ribulose 5-phosphate <=> L-3,4-Dihydroxybutan-2-one 4-phosphate. D-Ribulose 5-phosphate <=> L-3,4-Dihydroxybutan-2-one 4-phosphate + Formate (R07281, EC 4.1.99.12). Catalysed by 3,4-dihydroxy 2-butanone 4-phosphate synthase: Mfer_0344.
(6) 5-Amino-6-(1-D-ribitylamino)uracil + L-3,4-Dihydroxybutan-2-one 4-phosphate <=> 6,7-Dimethyl-8-(D-ribityl)lumazine. 5-Amino-6-(1-D-ribitylamino)uracil + L-3,4-Dihydroxybutan-2-one 4-phosphate <=> 6,7-Dimethyl-8-(D-ribityl)lumazine + 2 H2O + Orthophosphate (R04457, EC 2.5.1.78). Catalysed by 6,7-dimethyl-8-ribityllumazine synthase: Mfer_0587.
(7) 6,7-Dimethyl-8-(D-ribityl)lumazine <=> Riboflavin. 2 6,7-Dimethyl-8-(D-ribityl)lumazine <=> Riboflavin + 5-Amino-6-(1-D-ribitylamino)uracil (R00066, EC 2.5.1.9). Catalysed by riboflavin synthase: Mfer_0200.
(8) Riboflavin <=> FMN. Reaction R00549. No gene is listed for this step.
(9) FMN <=> FAD. ATP + FMN <=> Diphosphate + FAD (R00161, EC 2.7.7.2). Catalysed by FAD synthetase: Mfer_1172.

## Methanofuran biosynthesis (module M00935, partly present)
(1) D-Glyceraldehyde 3-phosphate <=> (5-Formylfuran-3-yl)methyl phosphate. (5-Formylfuran-3-yl)methyl phosphate + Orthophosphate + 2 H2O <=> 2 D-Glyceraldehyde 3-phosphate (R10935, EC 4.2.3.153). Catalysed by (5-formylfuran-3-yl)methyl phosphate synthase: Mfer_0195.
(2) (5-Formylfuran-3-yl)methyl phosphate <=> [5-(Aminomethyl)furan-3-yl]methyl phosphate. Reaction R11038. No gene is listed for this step.
(3) [5-(Aminomethyl)furan-3-yl]methyl phosphate <=> [5-(Aminomethyl)furan-3-yl]methyl diphosphate. [5-(Aminomethyl)furan-3-yl]methyl phosphate + ATP <=> [5-(Aminomethyl)furan-3-yl]methyl diphosphate + ADP (R11039, EC 2.7.4.31). Catalysed by 5-(aminomethyl)-3-furanmethanol phosphate kinase: Mfer_0582.
(4) New starting compound: L-Tyrosine <=> Tyramine. L-Tyrosine <=> Tyramine + CO2 (R00736, EC 4.1.1.25). Catalysed by tyrosine decarboxylase / aspartate 1-decarboxylase: Mfer_0124.
(5) Tyramine <=> gamma-Glutamyltyramine. ATP + Tyramine + L-Glutamate <=> ADP + Orthophosphate + gamma-Glutamyltyramine (R10902, EC 6.3.4.24). Catalysed by tyramine---L-glutamate ligase: Mfer_0210.
(6) [5-(Aminomethyl)furan-3-yl]methyl diphosphate + gamma-Glutamyltyramine <=> (4-{4-[2-(gamma-L-Glutamylamino)ethyl]phenoxymethyl}furan-2-yl)methanamine. [5-(Aminomethyl)furan-3-yl]methyl diphosphate + gamma-Glutamyltyramine <=> (4-{4-[2-(gamma-L-Glutamylamino)ethyl]phenoxymethyl}furan-2-yl)methanamine + Diphosphate (R11040, EC 2.5.1.131). Catalysed by (4-(4-[2-(gamma-L-glutamylamino)ethyl]phenoxymethyl)furan-2-yl)methanamine synthase: Mfer_0209.

## Guanine ribonucleotide biosynthesis, IMP => GDP,GTP (module M00050, partly present)
(1) IMP <=> Xanthosine 5'-phosphate. IMP + NAD+ + H2O <=> Xanthosine 5'-phosphate + NADH + H+ (R01130, EC 1.1.1.205). Catalysed by IMP dehydrogenase: Mfer_0194.
(2) Xanthosine 5'-phosphate <=> GMP. ATP + Xanthosine 5'-phosphate + Ammonia <=> AMP + Diphosphate + GMP (R01230, EC 6.3.5.2). Catalysed by GMP synthase (glutamine-hydrolysing): Mfer_0510, Mfer_0511. Alternatively: ATP + Xanthosine 5'-phosphate + L-Glutamine + H2O <=> AMP + Diphosphate + GMP + L-Glutamate (R01231, EC 6.3.5.2). Catalysed by GMP synthase (glutamine-hydrolysing): Mfer_0510, Mfer_0511.
(3) GMP <=> GDP. Reaction R00332. No gene is listed for this step.
(4) GDP <=> GTP. ATP + GDP <=> ADP + GTP (R00330, EC 2.7.4.6). Catalysed by nucleoside-diphosphate kinase: Mfer_0449.

## Phenylalanine biosynthesis, chorismate => phenylpyruvate => phenylalanine (module M00024, partly present)
(1) Chorismate <=> Prephenate (R01715, EC 5.4.99.5). Catalysed by chorismate mutase: Mfer_0679.
(2) Prephenate <=> Phenylpyruvate. Prephenate <=> Phenylpyruvate + H2O + CO2 (R01373, EC 4.2.1.51). Catalysed by prephenate dehydratase: Mfer_0242.
(3) Phenylpyruvate <=> L-Phenylalanine. L-Phenylalanine + 2-Oxoglutarate <=> Phenylpyruvate + L-Glutamate (R00694, EC 2.6.1.1, 2.6.1.9). Catalysed by aspartate aminotransferase: Mfer_0026; histidinol-phosphate aminotransferase: Mfer_0128.

## Tyrosine biosynthesis, chorismate => HPP => tyrosine (module M00025, partly present)
(1) Chorismate <=> Prephenate. Reaction R01715 (Mfer_0679), as in step 1 of module M00024.
(2) Prephenate <=> 3-(4-Hydroxyphenyl)pyruvate. Prephenate + NAD+ <=> 3-(4-Hydroxyphenyl)pyruvate + CO2 + NADH + H+ (R01728, EC 1.3.1.12). Catalysed by prephenate dehydrogenase: Mfer_0622.
(3) 3-(4-Hydroxyphenyl)pyruvate <=> L-Tyrosine. L-Tyrosine + 2-Oxoglutarate <=> 3-(4-Hydroxyphenyl)pyruvate + L-Glutamate (R00734, EC 2.6.1.1, 2.6.1.9). Catalysed by aspartate aminotransferase: Mfer_0026; histidinol-phosphate aminotransferase: Mfer_0128.

## Coenzyme F430 biosynthesis, sirohydrochlorin => coenzyme F430 (module M00836, partly present)
(1) Sirohydrochlorin <=> Nickel-sirohydrochlorin. Sirohydrochlorin + Nickel(2+) <=> Nickel-sirohydrochlorin + 2 H+ (R11626, EC 4.99.1.11). Catalysed by sirohydrochlorin cobalto/nickelchelatase: Mfer_0962.
(2) Nickel-sirohydrochlorin <=> Nickel-sirohydrochlorin a,c-diamide. Reaction R11627. No gene is listed for this step.
(3) Nickel-sirohydrochlorin a,c-diamide <=> 15,17(3)-Seco-F430-17(3)-acid. ATP + Nickel-sirohydrochlorin a,c-diamide + 3 Reduced acceptor + H2O <=> ADP + Orthophosphate + 15,17(3)-Seco-F430-17(3)-acid + 3 Acceptor (R11628, EC 6.3.3.7). Catalysed by Ni-sirohydrochlorin a,c-diamide reductive cyclase subunit CfbC: Mfer_0380; Ni-sirohydrochlorin a,c-diamide reductive cyclase subunit CfbD: Mfer_0362.
(4) 15,17(3)-Seco-F430-17(3)-acid <=> Coenzyme F430. 15,17(3)-Seco-F430-17(3)-acid + ATP <=> Coenzyme F430 + ADP + Orthophosphate (R11629, EC 6.4.1.9). Catalysed by coenzyme F430 synthetase: Mfer_1205.

## UDP-GalNAc biosynthesis, Fru-6P => UDP-GalNAc (module M01002, partly present)
(1) D-Fructose 6-phosphate <=> D-Glucosamine 6-phosphate. Reaction R00768 (Mfer_0001, Mfer_1269), as in step 1 of module M00909.
(2) D-Glucosamine 6-phosphate <=> D-Galactosamine 6-phosphate. Reaction R12220. No gene is listed for this step.
(3) D-Galactosamine 6-phosphate <=> alpha-D-Galactosamine 1-phosphate. Reaction R12221. No gene is listed for this step.
(4) alpha-D-Galactosamine 1-phosphate <=> N-Acetyl-alpha-D-galactosamine 1-phosphate. Acetyl-CoA + alpha-D-Galactosamine 1-phosphate <=> CoA + N-Acetyl-alpha-D-galactosamine 1-phosphate (R12242, EC 2.3.1.276). Catalysed by UDP-N-acetylglucosamine diphosphorylase / glucose-1-phosphate thymidylyltransferase / UDP-N-acetylgalactosamine diphosphorylase / glucosamine-1-phosphate N-acetyltransferase / galactosamine-1-phosphate N-acetyltransferase: Mfer_0129.
(5) N-Acetyl-alpha-D-galactosamine 1-phosphate <=> UDP-N-acetyl-D-galactosamine. UTP + N-Acetyl-alpha-D-galactosamine 1-phosphate <=> Diphosphate + UDP-N-acetyl-D-galactosamine (R10183, EC 2.7.7.83). Catalysed by UDP-N-acetylglucosamine diphosphorylase / glucose-1-phosphate thymidylyltransferase / UDP-N-acetylgalactosamine diphosphorylase / glucosamine-1-phosphate N-acetyltransferase / galactosamine-1-phosphate N-acetyltransferase: Mfer_0129.

## Serine biosynthesis, glycerate-3P => serine (module M00020, partly present)
(1) 3-Phospho-D-glycerate <=> 3-Phosphonooxypyruvate. 3-Phospho-D-glycerate + NAD+ <=> 3-Phosphonooxypyruvate + NADH + H+ (R01513, EC 1.1.1.95). Catalysed by D-3-phosphoglycerate dehydrogenase / 2-oxoglutarate reductase: Mfer_0845.
(2) 3-Phosphonooxypyruvate <=> O-Phospho-L-serine. Reaction R04173. No gene is listed for this step.
(3) O-Phospho-L-serine <=> L-Serine. O-Phospho-L-serine + H2O <=> L-Serine + Orthophosphate (R00582, EC 3.1.3.3). Catalysed by phosphoserine phosphatase: Mfer_0179.

## Polyamine biosynthesis, arginine => agmatine => putrescine => spermidine (module M00133, partly present)
(1) L-Arginine <=> Agmatine. L-Arginine <=> Agmatine + CO2 (R00566, EC 4.1.1.19). Catalysed by arginine decarboxylase: Mfer_1202.
(2) Agmatine <=> Putrescine. Agmatine + H2O <=> Putrescine + Urea (R01157, EC 3.5.3.11). Catalysed by agmatinase: Mfer_1200.
(3) New starting compound: S-Adenosyl-L-methionine <=> S-Adenosylmethioninamine. Reaction R00178. No gene is listed for this step.
(4) S-Adenosylmethioninamine + Putrescine <=> Spermidine. Reaction R01920. No gene is listed for this step.

## UDP-Glc biosynthesis, Glc => UDP-Glc (module M00549, partly present)
(1) alpha-D-Glucose <=> alpha-D-Glucose 6-phosphate. Reaction R01786 or R02189. No gene is listed for this step.
(2) alpha-D-Glucose 6-phosphate <=> D-Glucose 1-phosphate. D-Glucose 1-phosphate <=> alpha-D-Glucose 6-phosphate (R00959, EC 5.4.2.2). Catalysed by phosphomannomutase / phosphoglucomutase: phosphomannomutase (Mfer_0547).
(3) D-Glucose 1-phosphate <=> UDP-glucose. UTP + D-Glucose 1-phosphate <=> Diphosphate + UDP-glucose (R00289, EC 2.7.7.9). Catalysed by UTP--glucose-1-phosphate uridylyltransferase: Mfer_1275.

## UDP-GalNAcA biosynthesis, UDP-GlcNAc => UDP-GalNAcA (module M01036, partly present)
(1) UDP-N-acetyl-alpha-D-glucosamine <=> UDP-N-acetyl-2-amino-2-deoxy-D-glucuronate. Reaction R00421. No gene is listed for this step.
(2) UDP-N-acetyl-2-amino-2-deoxy-D-glucuronate <=> UDP-N-acetyl-D-galactosaminuronic acid (R08706, EC 5.1.3.45). Catalysed by UDP-N-acetylglucosamine/UDP-N-acetyl-alpha-D-glucosaminouronate 4-epimerase: Mfer_0810.
(3) From the substrate of step 1: UDP-N-acetyl-alpha-D-glucosamine <=> UDP-N-acetyl-D-galactosamine (R00418, EC 5.1.3.7). Catalysed by UDP-N-acetylglucosamine/UDP-N-acetyl-alpha-D-glucosaminouronate 4-epimerase: Mfer_0810.
(4) UDP-N-acetyl-D-galactosamine <=> UDP-N-acetyl-D-galactosaminuronic acid. Reaction R06894. No gene is listed for this step.

## UDP-Xyl/L-Ara biosynthesis, UDP-Glc => UDP-Xyl => UDP-L-Ala (module M00997, partly present)
(1) UDP-glucose <=> UDP-glucuronate. UDP-glucose + H2O + 2 NAD+ <=> UDP-glucuronate + 2 NADH + 2 H+ (R00286, EC 1.1.1.22). Catalysed by UDPglucose 6-dehydrogenase: Mfer_0807.
(2) UDP-glucuronate <=> UDP-D-xylose. UDP-glucuronate <=> UDP-D-xylose + CO2 (R01384, EC 4.1.1.35). Catalysed by UDP-glucuronate decarboxylase: Mfer_0808.
(3) UDP-D-xylose <=> UDP-L-arabinose. Reaction R01473. No gene is listed for this step.

## Further reactions
- 3-Oxohexanoyl-CoA <=> Butanoyl-CoA + Acetyl-CoA. Acetyl-CoA + Butanoyl-CoA <=> CoA + 3-Oxohexanoyl-CoA (R01177, EC 2.3.1.9). Catalysed by acetyl-CoA C-acetyltransferase: Mfer_0082.
- Dolichyl phosphate <=> N-Acetyl-D-glucosaminyldiphosphodolichol. UDP-N-acetyl-alpha-D-glucosamine + Dolichyl phosphate <=> UMP + N-Acetyl-D-glucosaminyldiphosphodolichol (R05969, EC 2.7.8.15). Catalysed by UDP-N-acetylglucosamine--dolichyl-phosphate N-acetylglucosaminephosphotransferase: Mfer_0609.
- Pyruvate <=> Phosphoenolpyruvate. ATP + Pyruvate + H2O <=> AMP + Phosphoenolpyruvate + Orthophosphate (R00199, EC 2.7.9.2). Catalysed by pyruvate, water dikinase: Mfer_0125, Mfer_1107.
- Phosphoenolpyruvate <=> Oxaloacetate. Orthophosphate + Oxaloacetate <=> H2O + Phosphoenolpyruvate + CO2 (R00345, EC 4.1.1.31). Catalysed by phosphoenolpyruvate carboxylase: Mfer_0309.
- 7,8-Dihydroneopterin <=> 6-(Hydroxymethyl)-7,8-dihydropterin. 7,8-Dihydroneopterin <=> Glycolaldehyde + 6-(Hydroxymethyl)-7,8-dihydropterin (R03504, EC 4.1.2.25). Catalysed by dihydroneopterin aldolase: Mfer_1148.
- 6-(Hydroxymethyl)-7,8-dihydropterin <=> 6-Hydroxymethyl-7,8-dihydropterin diphosphate. ATP + 6-(Hydroxymethyl)-7,8-dihydropterin <=> AMP + 6-Hydroxymethyl-7,8-dihydropterin diphosphate (R03503, EC 2.7.6.3). Catalysed by 2-amino-4-hydroxy-6-hydroxymethyldihydropteridine diphosphokinase: Mfer_0488.
- L-Methionine <=> S-Adenosyl-L-methionine. Orthophosphate + Diphosphate + S-Adenosyl-L-methionine <=> ATP + L-Methionine + H2O (R00177, EC 2.5.1.6). Catalysed by S-adenosylmethionine synthetase: Mfer_1116.
- S-Methyl-5-thio-D-ribose 1-phosphate <=> S-Methyl-5-thio-D-ribulose 1-phosphate (R04420, EC 5.3.1.23). Catalysed by methylthioribose-1-phosphate isomerase: Mfer_1184.
- Glycine <=> L-Serine. 5,10-Methylenetetrahydrofolate + Glycine + H2O <=> Tetrahydrofolate + L-Serine (R00945, EC 2.1.2.1). Catalysed by glycine hydroxymethyltransferase: Mfer_0802.
- L-Glutamate <=> L-Glutamyl-tRNA(Glu). tRNA(Glu) + L-Glutamate + ATP <=> L-Glutamyl-tRNA(Glu) + Diphosphate + AMP (R05578, EC 6.1.1.17). Catalysed by glutamyl-tRNA synthetase: Mfer_0900.
- 2-Phosphoglycolate <=> Glycolate. 2-Phosphoglycolate + H2O <=> Glycolate + Orthophosphate (R01334, EC 3.1.3.18). Catalysed by phosphoglycolate phosphatase: Mfer_0104.
- Glycine <=> Ammonia. Glycine + Tetrahydrofolate + NAD+ <=> 5,10-Methylenetetrahydrofolate + Ammonia + CO2 + NADH + H+ (R01221, EC 1.4.1.27). Catalysed by dihydrolipoyl dehydrogenase: Mfer_1051.
- D-Ribulose 1-phosphate <=> Glycerone phosphate. D-Ribulose 1-phosphate <=> Glycerone phosphate + Glycolaldehyde (R12696, EC 4.1.2.17). Catalysed by L-fuculose-phosphate aldolase: Mfer_0935.
- Adenylyl-[sulfur-carrier protein] <=> Thiocarboxy-[sulfur-carrier protein]. [Enzyme]-S-sulfanylcysteine + Adenylyl-[sulfur-carrier protein] + Reduced acceptor <=> AMP + Thiocarboxy-[sulfur-carrier protein] + [Enzyme]-cysteine + Acceptor (R07461, EC 2.8.1.4). Catalysed by tRNA uracil 4-sulfurtransferase: Mfer_0149.
- 4-Hydroxy-3-polyprenylbenzoate <=> 2-Polyprenylphenol. 2-Polyprenylphenol + CO2 <=> 4-Hydroxy-3-polyprenylbenzoate (R04985, EC 4.1.1.98). Catalysed by flavin prenyltransferase: Mfer_1288.
- N-Succinyl-2-L-amino-6-oxoheptanedioate <=> N-Succinyl-LL-2,6-diaminoheptanedioate. N-Succinyl-LL-2,6-diaminoheptanedioate + 2-Oxoglutarate <=> N-Succinyl-2-L-amino-6-oxoheptanedioate + L-Glutamate (R04475, EC 2.6.1.17). Catalysed by acetylornithine/N-succinyldiaminopimelate aminotransferase: Mfer_0532.
- Adenosyl cobyrinate a,c diamide <=> Adenosyl cobyrinate hexaamide. Adenosyl cobyrinate a,c diamide + 4 L-Glutamine + 4 ATP + 4 H2O <=> Adenosyl cobyrinate hexaamide + 4 L-Glutamate + 4 Orthophosphate + 4 ADP (R05225, EC 6.3.5.10). Catalysed by adenosylcobyric acid synthase: Mfer_0413.
- Adenosyl cobyrinate hexaamide <=> Adenosyl cobinamide. ATP + Adenosyl cobyrinate hexaamide + (R)-1-Aminopropan-2-ol <=> ADP + Orthophosphate + Adenosyl cobinamide (R07302, EC 6.3.1.10). Catalysed by adenosylcobinamide-phosphate synthase: Mfer_1121.
- Adenosyl cobyrinate hexaamide <=> Adenosyl cobinamide phosphate. Adenosyl cobyrinate hexaamide + D-1-Aminopropan-2-ol O-phosphate + ATP <=> Adenosyl cobinamide phosphate + ADP + Orthophosphate (R06529, EC 6.3.1.10). Catalysed by adenosylcobinamide-phosphate synthase: Mfer_1121.
- Adenosyl cobinamide phosphate <=> Adenosine-GDP-cobinamide. Adenosyl cobinamide phosphate + GTP <=> Adenosine-GDP-cobinamide + Diphosphate (R05222, EC 2.7.7.62). Catalysed by adenosylcobinamide-phosphate guanylyltransferase: Mfer_0774.
- Adenosine-GDP-cobinamide + alpha-Ribazole <=> Cobamide coenzyme. Cobamide coenzyme + GMP <=> Adenosine-GDP-cobinamide + alpha-Ribazole (R05223, EC 2.7.8.26). Catalysed by adenosylcobinamide-GDP ribazoletransferase: Mfer_0121.
- Phenylacetic acid <=> Phenylacetyl-CoA. ATP + Phenylacetic acid + CoA <=> AMP + Diphosphate + Phenylacetyl-CoA (R02539, EC 6.2.1.30). Catalysed by phenylacetate-CoA ligase: Mfer_0134.
- L-Leucine <=> 4-Methyl-2-oxopentanoate. L-Leucine + 2-Oxoglutarate <=> 4-Methyl-2-oxopentanoate + L-Glutamate (R01090, EC 2.6.1.42). Catalysed by branched-chain amino acid aminotransferase: Mfer_0635.
- D-Mannose 6-phosphate <=> D-Mannose 1-phosphate (R01818, EC 5.4.2.8). Catalysed by phosphomannomutase / phosphoglucomutase: phosphomannomutase.
- Oxaloacetate <=> L-Aspartate. L-Aspartate + 2-Oxoglutarate <=> Oxaloacetate + L-Glutamate (R00355, EC 2.6.1.1). Catalysed by aspartate aminotransferase: Mfer_0026.
- Indoleglycerol phosphate <=> Indole. Indoleglycerol phosphate <=> Indole + D-Glyceraldehyde 3-phosphate (R02340, EC 4.2.1.20). Catalysed by tryptophan synthase alpha chain: Mfer_0093; tryptophan synthase beta chain: Mfer_0094; tryptophan synthase beta chain: Mfer_0571.
- 7,8-Dihydroneopterin 3'-triphosphate <=> 6-Carboxy-5,6,7,8-tetrahydropterin. 7,8-Dihydroneopterin 3'-triphosphate + H2O <=> 6-Carboxy-5,6,7,8-tetrahydropterin + Acetaldehyde + Triphosphate (R09959, EC 4.1.2.50). Catalysed by 6-pyruvoyltetrahydropterin/6-carboxytetrahydropterin synthase: Mfer_0234.
- 6-Carboxy-5,6,7,8-tetrahydropterin <=> 7-Carboxy-7-carbaguanine. 6-Carboxy-5,6,7,8-tetrahydropterin <=> 7-Carboxy-7-carbaguanine + Ammonia (R10002, EC 4.3.99.3). Catalysed by 7-carboxy-7-deazaguanine synthase: Mfer_0235.
- 7-Carboxy-7-carbaguanine <=> 7-Cyano-7-carbaguanine. 2 ATP + Ammonia + 7-Carboxy-7-carbaguanine <=> 2 AMP + 2 Diphosphate + 7-Cyano-7-carbaguanine (R09978, EC 6.3.4.20). Catalysed by 7-cyano-7-deazaguanine synthase: Mfer_0385.
- Tetrahydrofolate + Acetyl-CoA <=> CO + 5-Methyltetrahydrofolate. Tetrahydrofolate + Acetyl-CoA <=> 5-Methyltetrahydrofolate + CoA + CO (R10243, EC 2.1.1.258, 2.3.1.169). Catalysed by acetyl-CoA decarbonylase/synthase, CODH/ACS complex subunit delta: Mfer_0523; acetyl-CoA decarbonylase/synthase, CODH/ACS complex subunit gamma: Mfer_0522.
- IMP <=> Inosine. IMP + H2O <=> Inosine + Orthophosphate (R01126, EC 3.1.3.5). Catalysed by 5'/3'-nucleotidase: 5'-nucleotidase (Mfer_0634).
- AMP <=> Adenosine. AMP + H2O <=> Adenosine + Orthophosphate (R00183, EC 3.1.3.5). Catalysed by 5'/3'-nucleotidase: 5'-nucleotidase.
- 7,8-Dihydroneopterin 3'-triphosphate <=> 6-Pyruvoyltetrahydropterin. 7,8-Dihydroneopterin 3'-triphosphate <=> 6-Pyruvoyltetrahydropterin + Triphosphate (R04286, EC 4.2.3.12). Catalysed by 6-pyruvoyltetrahydropterin/6-carboxytetrahydropterin synthase: Mfer_0234.
- Ammonia <=> L-Glutamine. ATP + L-Glutamate + Ammonia <=> ADP + Orthophosphate + L-Glutamine (R00253, EC 6.3.1.2). Catalysed by glutamine synthetase: Mfer_1113.
- L-Aspartate <=> beta-Alanine. L-Aspartate <=> beta-Alanine + CO2 (R00489, EC 4.1.1.11). Catalysed by tyrosine decarboxylase / aspartate 1-decarboxylase: Mfer_0124.
- O-Phospho-L-homoserine <=> L-Threonine. O-Phospho-L-homoserine + H2O <=> L-Threonine + Orthophosphate (R01466, EC 4.2.3.1). Catalysed by threonine synthase: Mfer_1198.
- 1D-myo-Inositol 3-phosphate <=> myo-Inositol. 1D-myo-Inositol 3-phosphate + H2O <=> myo-Inositol + Orthophosphate (R01187, EC 3.1.3.25). Catalysed by myo-inositol-1(or 4)-monophosphatase: Mfer_1203.
- Dihydrolipoylprotein <=> Lipoylprotein. Dihydrolipoylprotein + NAD+ <=> Lipoylprotein + NADH + H+ (R03815, EC 1.8.1.4). Catalysed by dihydrolipoyl dehydrogenase: Mfer_1051.
- GMP <=> Guanosine. GMP + H2O <=> Guanosine + Orthophosphate (R01227, EC 3.1.3.5). Catalysed by 5'/3'-nucleotidase: 5'-nucleotidase.
- 4-Amino-5-hydroxymethyl-2-methylpyrimidine <=> 4-Amino-2-methyl-5-(phosphooxymethyl)pyrimidine. ATP + 4-Amino-5-hydroxymethyl-2-methylpyrimidine <=> ADP + 4-Amino-2-methyl-5-(phosphooxymethyl)pyrimidine (R03471, EC 2.7.1.49). Catalysed by hydroxymethylpyrimidine/phosphomethylpyrimidine kinase: Mfer_1038.
- 4-Amino-5-hydroxymethyl-2-methylpyrimidine diphosphate + 4-Methyl-5-(2-phosphooxyethyl)thiazole <=> Thiamin monophosphate. 4-Amino-5-hydroxymethyl-2-methylpyrimidine diphosphate + 4-Methyl-5-(2-phosphooxyethyl)thiazole <=> Diphosphate + Thiamin monophosphate (R03223, EC 2.5.1.3). Catalysed by thiamine-phosphate diphosphorylase: Mfer_1268.
- L-Arogenate <=> L-Phenylalanine. L-Arogenate <=> L-Phenylalanine + H2O + CO2 (R00691, EC 4.2.1.51). Catalysed by prephenate dehydratase: Mfer_0242.
- D-Glucose 1-phosphate <=> D-Glucose 6-phosphate (R08639, EC 5.4.2.2). Catalysed by phosphomannomutase / phosphoglucomutase: phosphomannomutase.
- Ubiquinone + NADH + H+ => Ubiquinol + NAD+. Ubiquinone + NADH + H+ + 4 H+ <=> Ubiquinol + NAD+ + 4 H+ (R11945, EC 7.1.1.2). Catalysed by NADH-quinone oxidoreductase subunit H: Mfer_0628; NADH-quinone oxidoreductase subunit L: Mfer_0632; NADH-quinone oxidoreductase subunit N: Mfer_0633.
- D-Ribose 5-phosphate <=> 5-Phospho-alpha-D-ribose 1-diphosphate. ATP + D-Ribose 5-phosphate <=> AMP + 5-Phospho-alpha-D-ribose 1-diphosphate (R01049, EC 2.7.6.1). Catalysed by ribose-phosphate pyrophosphokinase: Mfer_0411.
- D-Ribose 5-phosphate + D-Glyceraldehyde 3-phosphate + L-Glutamine <=> Pyridoxal phosphate. D-Ribose 5-phosphate + D-Glyceraldehyde 3-phosphate + L-Glutamine <=> Pyridoxal phosphate + L-Glutamate + 3 H2O + Orthophosphate (R10089, EC 4.3.3.6). Catalysed by pyridoxal 5'-phosphate synthase pdxS subunit: Mfer_0363; pyridoxal 5'-phosphate synthase pdxT subunit: Mfer_0105.
- 2-Oxoadipate <=> Glutaryl-CoA. 2-Oxoadipate + CoA + NAD+ <=> Glutaryl-CoA + CO2 + NADH + H+ (R01933, EC 1.2.1.-). Catalysed by dihydrolipoyl dehydrogenase: Mfer_1051.
- L-Glutamate <=> L-Glutamine. L-Glutamine + H2O <=> L-Glutamate + Ammonia (R00256, EC 3.5.1.2, 6.3.5.5). Catalysed by carbamoyl-phosphate synthase large subunit: Mfer_0302; carbamoyl-phosphate synthase small subunit: Mfer_0301; phosphoribosylformylglycinamidine synthase subunit PurQ / glutaminase: Mfer_1301.
- (4R)-4-Hydroxy-2-oxoglutarate <=> L-erythro-4-Hydroxyglutamate. L-erythro-4-Hydroxyglutamate + 2-Oxoglutarate <=> (4R)-4-Hydroxy-2-oxoglutarate + L-Glutamate (R05052, EC 2.6.1.1). Catalysed by aspartate aminotransferase: Mfer_0026.
- Acetate <=> Acetyl-CoA. ATP + Acetate + CoA <=> ADP + Acetyl-CoA + Orthophosphate (R00229, EC 6.2.1.13). Catalysed by acetate---CoA ligase (ADP-forming): Mfer_1000.
- Acetate <=> Acetyl adenylate. ATP + Acetate <=> Diphosphate + Acetyl adenylate (R00316, EC 6.2.1.1). Catalysed by acetyl-CoA synthetase: Mfer_0074, Mfer_0415.
- Acetyl adenylate <=> Acetyl-CoA. Acetyl adenylate + CoA <=> AMP + Acetyl-CoA (R00236, EC 6.2.1.1). Catalysed by acetyl-CoA synthetase: Mfer_0074, Mfer_0415.
- Acetyl phosphate <=> Acetate. Acetyl phosphate + H2O <=> Acetate + Orthophosphate (R00317, EC 3.6.1.7). Catalysed by acylphosphatase: Mfer_0539.
- L-Cysteate <=> 3-Sulfopyruvate. L-Cysteate + 2-Oxoglutarate <=> 3-Sulfopyruvate + L-Glutamate (R02433, EC 2.6.1.1). Catalysed by aspartate aminotransferase: Mfer_0026.
